Tryptophan metabolism in Saccharomyces cerevisiae S288C
Subsystem of Model Exported from COBRA Toolbox (hongzhonglu/yeast_GEM_multi_omics_analysis), a genome-scale metabolic model of Saccharomyces cerevisiae S288C. It holds 10 reactions and 9 genes.

- H+ + indole-3-pyruvate => CO2 + indol-3-ylacetaldehyde in the cytoplasm. indole-3-pyruvate decarboxylase, encoded by PDC6 or PDC1 or PDC5.
- H2O + indol-3-ylacetaldehyde + NADP(+) => 2 H+ + indole-3-acetate + NADPH in the cytoplasm. aldehyde dehydrogenase (indole-3-acetaldehyde, NADP), encoded by ALD6.
- L-tryptophan + oxygen => N-formyl-L-kynurenine in the cytoplasm. L-tryptophan:oxygen 2,3-oxidoreductase (decyclizing), encoded by BNA2.
- H2O + N-formyl-L-kynurenine => formate + H+ + L-kynurenine in the cytoplasm. N-formyl-L-kynurenine amidohydrolase, encoded by BNA7.
- H2O + L-kynurenine => anthranilate + H+ + L-alanine in the cytoplasm. kynureninase, encoded by BNA5.
- H+ + L-kynurenine + NADPH + oxygen => 3-hydroxy-L-kynurenine + H2O + NADP(+) in the cytoplasm. kynurenine 3-monooxygenase, encoded by BNA4.
- 3-hydroxy-L-kynurenine + H2O => 3-hydroxyanthranilate + H+ + L-alanine in the cytoplasm. 3-hydroxy-L-kynurenine hydrolase, encoded by BNA5. model.S(601,40) curated (PR #222)
- 3-hydroxyanthranilate + oxygen => 2-amino-3-carboxymuconate-6-semialdehyde in the cytoplasm. 3-hydroxyanthranilate 3,4-dioxygenase, encoded by BNA1. KEGG ID curated (PR #220) | model.S(601,42) curated (PR #222)
- 2-amino-3-carboxymuconate-6-semialdehyde => H+ + H2O + quinolinate in the cytoplasm. spontaneous 2-amino-3-carboxymuconate-6-semialdehyde to quinolinate, no gene assigned. model.S(601,849) curated (PR #222)
- 2 H+ + NADPH + kynurenic acid => H2O + NADP(+) + quinaldic acid in the cytoplasm. spontaneous kynurenic acid to quinaldic acid, no gene assigned. MetaNetX ID curated (PR #220) | KEGG ID curated (PR #220) | model.S(951,848) curated (PR #222) | model.S(955,848) curated (PR #222) | model.S(610,848) curated (PR #222) | model.S(601,848) curated (PR #222)

Genes: BNA5, BNA1, ALD6, PDC6, PDC1, PDC5, BNA4, BNA2, BNA7